One subsystem of Path2Models BMID000000141205, a genome-scale metabolic model of Sulfolobus islandicus (strain L.S.2.15 / Lassen #1): 7 reactions and 7 genes.
The model assigns no subsystems; reactions are grouped by the KEGG pathway of their KEGG reaction, so a group may be only a fragment of its pathway. Arrows are two-way because the pipeline did not curate directions.

- H(+) + 3-Oxostearoyl-[acp] + NADPH ⇌ 3-Hydroxyoctadecanoyl-[acp] + NADP(+) in the intracellular. R07763 (EC 1.1.1.100), encoded by LS215_RS00420 or LS215_RS00490 or LS215_RS01570 or LS215_RS06590 or fabG. KEGG R07763.
- H(+) + 3-oxooctadecanoyl-CoA(4-) + NADPH ⇌ 3-hydroxyoctadecanoyl-CoA(4-) + NADP(+) in the intracellular. R07759 (EC 1.1.1.-, 1.1.1.211, 1.1.1.330), encoded by LS215_RS00420 or LS215_RS00490 or LS215_RS01570 or LS215_RS06590 or fabG. KEGG R07759.
- H2O + palmitoyl-CoA ⇌ H(+) + palmitate + CoA in the intracellular. Palmitoyl-CoA hydrolase (EC 3.1.2.2, 3.1.2.22), encoded by LS215_RS12285 or MetaCyc_GHOW_99_MONOMER. KEGG R01274.
- H(+) + CoA + arachidate ⇌ icosanoyl-CoA(4-) + H2O in the intracellular. Icosanoyl-CoA hydrolase (EC 3.1.2.2), encoded by MetaCyc_GHOW_99_MONOMER. KEGG R08175.
- H2O + stearoyl-CoA(4-) ⇌ H(+) + CoA + stearate in the intracellular. Stearoyl-CoA hydrolase (EC 3.1.2.2, 3.1.2.20), no gene assigned. KEGG R08174.
- H(+) + CoA + all-cis-5,8,11,14,17-icosapentaenoate ⇌ eicosapentaenoyl-CoA + H2O in the intracellular. R08179 (EC 3.1.2.2), encoded by MetaCyc_GHOW_99_MONOMER. KEGG R08179.
- H(+) + CoA + all-cis-icosa-8,11,14-trienoate ⇌ dihomo γ-linolenoyl-CoA + H2O in the intracellular. R08182 (EC 3.1.2.2), encoded by MetaCyc_GHOW_99_MONOMER. KEGG R08182.

Subsystem: Biosynthesis of unsaturated fatty acids